A KEGG organism pathway
Organism: Scyliorhinus canicula (smaller spotted catshark) (Eukaryotes > Animals > other Vertebrates > Cartilaginous fishes) (part 3 of 10)
Genes are placed on KEGG's reference pathway by orthology. The organism may not use every step.

Reaction sequence 22:
4) New starting compound: Thymine <=> (R)-5,6-Dihydrothymine. (R)-5,6-Dihydrothymine + NADP+ <=> Thymine + NADPH + H+ (R01415, EC 1.3.1.2). Catalysed by dihydropyrimidine dehydrogenase (NADP+): 119964436.
5) (R)-5,6-Dihydrothymine <=> (R)-3-Ureidoisobutyrate. (R)-5,6-Dihydrothymine + H2O <=> (R)-3-Ureidoisobutyrate (R03055, EC 3.5.2.2). Catalysed by dihydropyrimidinase: dpys.
6) (R)-3-Ureidoisobutyrate <=> (R)-3-Amino-2-methylpropanoate. (R)-3-Ureidoisobutyrate + H2O <=> (R)-3-Amino-2-methylpropanoate + CO2 + Ammonia (R04666, EC 3.5.1.6). Catalysed by beta-ureidopropionase: upb1.

Reaction sequence 23 (genes listed for only part of it):
1) UDP-glucose <=> UDP-glucuronate. Reaction R00286 (ugdh, 119965464), as in step 2 of reaction sequence 17.
2) UDP-glucuronate <=> beta-D-Glucuronoside. Reaction R01383 (119955911, 119959365, 119975061, 119975065, 119975094), as in step 3 of reaction sequence 17.
3) beta-D-Glucuronoside <=> D-Glucuronate. Reaction R01478 (gusb, kl), as in step 4 of reaction sequence 17.
4) D-Glucuronate <=> L-Gulonate. Reaction R01481 (akr1a1a, akr1a1b), as in step 5 of reaction sequence 17.
5) L-Gulonate <=> 3-Dehydro-L-gulonate. L-Gulonate + NAD+ <=> 3-Dehydro-L-gulonate + NADH + H+ (R02640, EC 1.1.1.45). Catalysed by L-gulonate 3-dehydrogenase: cryl1 (119977382).
6) 3-Dehydro-L-gulonate <=> L-Xylulose. Reaction R01905. No gene is listed for this step.
7) L-Xylulose <=> Xylitol. Reaction R01904. No gene is listed for this step.
8) Xylitol <=> D-Xylulose. Reaction R01896. No gene is listed for this step.
9) D-Xylulose <=> D-Xylulose 5-phosphate. ATP + D-Xylulose <=> ADP + D-Xylulose 5-phosphate (R01639, EC 2.7.1.17). Catalysed by xylulokinase: xylb (119966572).

Reaction sequence 24:
1) GTP <=> Formamidopyrimidine nucleoside triphosphate. GTP + H2O <=> Formamidopyrimidine nucleoside triphosphate (R00428, EC 3.5.4.16). Catalysed by GTP cyclohydrolase IA: 119954237, gch2 (119974335).
2) Formamidopyrimidine nucleoside triphosphate <=> 2,5-Diaminopyrimidine nucleoside triphosphate. Formamidopyrimidine nucleoside triphosphate + H2O <=> 2,5-Diaminopyrimidine nucleoside triphosphate + Formate (R05046, EC 3.5.4.16). Catalysed by GTP cyclohydrolase IA: 119954237, gch2.
3) 2,5-Diaminopyrimidine nucleoside triphosphate <=> 2,5-Diamino-6-(5'-triphosphoryl-3',4'-trihydroxy-2'-oxopentyl)-amino-4-oxopyrimidine (R05048, EC 3.5.4.16). Catalysed by GTP cyclohydrolase IA: 119954237, gch2.
4) 2,5-Diamino-6-(5'-triphosphoryl-3',4'-trihydroxy-2'-oxopentyl)-amino-4-oxopyrimidine <=> 7,8-Dihydroneopterin 3'-triphosphate. 7,8-Dihydroneopterin 3'-triphosphate + H2O <=> 2,5-Diamino-6-(5'-triphosphoryl-3',4'-trihydroxy-2'-oxopentyl)-amino-4-oxopyrimidine (R04639, EC 3.5.4.16). Catalysed by GTP cyclohydrolase IA: 119954237, gch2.
5) 7,8-Dihydroneopterin 3'-triphosphate <=> 6-Pyruvoyltetrahydropterin. 7,8-Dihydroneopterin 3'-triphosphate <=> 6-Pyruvoyltetrahydropterin + Triphosphate (R04286, EC 4.2.3.12). Catalysed by 6-pyruvoyltetrahydropterin/6-carboxytetrahydropterin synthase: pts (119953173).
6) 6-Pyruvoyltetrahydropterin <=> Tetrahydrobiopterin. Tetrahydrobiopterin + 2 NADP+ <=> 6-Pyruvoyltetrahydropterin + 2 NADPH + 2 H+ (R08208, EC 1.1.1.153). Catalysed by sepiapterin reductase: 119963820.

Reaction sequence 25:
1) Pregnenolone <=> 17alpha-Hydroxypregnenolone. Reaction R03783 (cyp17a1), as in step 1 of reaction sequence 20.
2) 17alpha-Hydroxypregnenolone <=> Dehydroepiandrosterone. Reaction R08517 (cyp17a1), as in step 2 of reaction sequence 20.
3) Dehydroepiandrosterone <=> Androstenedione. Reaction R01837 (hsd3b1), as in step 3 of reaction sequence 20.
4) Androstenedione <=> Testosterone. Testosterone + NAD+ <=> Androstenedione + NADH + H+ (R01836, EC 1.1.1.239, 1.1.1.51). Catalysed by aldo-keto reductase family 1 member C3: 119963304; 17beta-estradiol 17-dehydrogenase / 3alpha(17beta)-hydroxysteroid dehydrogenase (NAD+): hsd17b2 (119972018); 17beta-estradiol 17-dehydrogenase / 3alpha(17beta)-hydroxysteroid dehydrogenase (NAD+) / 3-oxoacyl-[acyl-carrier protein] reductase alpha subunit: hsd17b8 (119975698). Alternatively: Testosterone + NADP+ <=> Androstenedione + NADPH + H+ (R01838, EC 1.1.1.51). Catalysed by aldo-keto reductase family 1 member C3: 119963304.
5) Testosterone <=> Dihydrotestosterone. Dihydrotestosterone + NADP+ <=> Testosterone + NADPH + H+ (R02497, EC 1.3.1.22). Catalysed by 3-oxo-5-alpha-steroid 4-dehydrogenase 1: srd5a1 (119966040); 3-oxo-5-alpha-steroid 4-dehydrogenase 3 / polyprenol reductase: srd5a3 (119962906).

Reaction sequence 26:
1) Ammonia <=> Carbamoyl phosphate. 2 ATP + Ammonia + CO2 + H2O <=> 2 ADP + Orthophosphate + Carbamoyl phosphate (R00149, EC 6.3.4.16). Catalysed by carbamoyl-phosphate synthase (ammonia): cps1 (119958132).
2) Carbamoyl phosphate + L-Ornithine <=> L-Citrulline. Carbamoyl phosphate + L-Ornithine <=> Orthophosphate + L-Citrulline (R01398, EC 2.1.3.3). Catalysed by ornithine carbamoyltransferase: otc (119969020).
3) L-Citrulline + L-Aspartate <=> N-(L-Arginino)succinate. ATP + L-Citrulline + L-Aspartate <=> AMP + Diphosphate + N-(L-Arginino)succinate (R01954, EC 6.3.4.5). Catalysed by argininosuccinate synthase: ass1 (119955869).
4) N-(L-Arginino)succinate <=> L-Arginine + Fumarate. N-(L-Arginino)succinate <=> Fumarate + L-Arginine (R01086, EC 4.3.2.1). Catalysed by argininosuccinate lyase: asl (119974832).
5) L-Arginine <=> L-Ornithine + Urea. L-Arginine + H2O <=> L-Ornithine + Urea (R00551, EC 3.5.3.1). Catalysed by arginase: arg2 (119957505), 119975111.

Reaction sequence 27:
1) IMP <=> Xanthosine 5'-phosphate. IMP + NAD+ + H2O <=> Xanthosine 5'-phosphate + NADH + H+ (R01130, EC 1.1.1.205). Catalysed by IMP dehydrogenase: 119973480, 119973703.
2) Xanthosine 5'-phosphate <=> GMP. ATP + Xanthosine 5'-phosphate + Ammonia <=> AMP + Diphosphate + GMP (R01230, EC 6.3.5.2). Catalysed by GMP synthase (glutamine-hydrolysing): gmps (119975526). Alternatively: ATP + Xanthosine 5'-phosphate + L-Glutamine + H2O <=> AMP + Diphosphate + GMP + L-Glutamate (R01231, EC 6.3.5.2). Catalysed by GMP synthase (glutamine-hydrolysing): gmps.
3) GMP <=> GDP. ATP + GMP <=> ADP + GDP (R00332, EC 2.7.4.8). Catalysed by guanylate kinase: 119966563.
4) GDP <=> GTP. ATP + GDP <=> ADP + GTP (R00330, EC 2.7.4.6). Catalysed by nucleoside-diphosphate kinase: 119964933.

Reaction sequence 28:
1) UMP <=> UDP. ATP + UMP <=> ADP + UDP (R00158, EC 2.7.4.14). Catalysed by UMP-CMP kinase: cmpk1 (119964613).
2) UDP <=> UTP. ATP + UDP <=> ADP + UTP (R00156, EC 2.7.4.6). Catalysed by nucleoside-diphosphate kinase: 119964933.
3) UTP <=> CTP. ATP + UTP + Ammonia <=> ADP + Orthophosphate + CTP (R00571, EC 6.3.4.2). Catalysed by CTP synthase: 119965135. Alternatively: ATP + UTP + L-Glutamine + H2O <=> ADP + Orthophosphate + CTP + L-Glutamate (R00573, EC 6.3.4.2). Catalysed by CTP synthase: 119965135.
4) CTP <=> CDP. ATP + CDP <=> ADP + CTP (R00570, EC 2.7.4.6). Catalysed by nucleoside-diphosphate kinase: 119964933.

Reaction sequence 29 (genes listed for only part of it):
1) L-Tryptophan <=> L-Formylkynurenine. L-Tryptophan + Oxygen <=> L-Formylkynurenine (R00678, EC 1.13.11.11, 1.13.11.52). Catalysed by tryptophan 2,3-dioxygenase: 119963315; indoleamine 2,3-dioxygenase: ido1 (119957514).
2) L-Formylkynurenine <=> L-Kynurenine. Reaction R01959. No gene is listed for this step.
3) L-Kynurenine <=> 3-Hydroxy-L-kynurenine. Reaction R01960. No gene is listed for this step.
4) 3-Hydroxy-L-kynurenine <=> 3-Hydroxyanthranilate. 3-Hydroxy-L-kynurenine + H2O <=> 3-Hydroxyanthranilate + L-Alanine (R02668, EC 3.7.1.3). Catalysed by kynureninase: kynu (119962095).
5) 3-Hydroxyanthranilate <=> 2-Amino-3-carboxymuconate semialdehyde. 3-Hydroxyanthranilate + Oxygen <=> 2-Amino-3-carboxymuconate semialdehyde (R02665, EC 1.13.11.6). Catalysed by 3-hydroxyanthranilate 3,4-dioxygenase: haao (119974117).
6) 2-Amino-3-carboxymuconate semialdehyde <=> 2-Aminomuconate semialdehyde. 2-Amino-3-carboxymuconate semialdehyde <=> 2-Aminomuconate semialdehyde + CO2 (R04323, EC 4.1.1.45). Catalysed by aminocarboxymuconate-semialdehyde decarboxylase: acmsd (119962063).
7) 2-Aminomuconate semialdehyde <=> 2-Aminomuconate. 2-Aminomuconate semialdehyde + NAD+ + H2O <=> 2-Aminomuconate + H+ + NADH (R03889, EC 1.2.1.32). Catalysed by aminomuconate-semialdehyde dehydrogenase: aldh8a1 (119967199).

Reaction sequence 30:
1) L-Tyrosine <=> 3-(4-Hydroxyphenyl)pyruvate. L-Tyrosine + 2-Oxoglutarate <=> 3-(4-Hydroxyphenyl)pyruvate + L-Glutamate (R00734, EC 2.6.1.1, 2.6.1.5). Catalysed by tyrosine aminotransferase: tat; aspartate aminotransferase, cytoplasmic: got1 (119979243); aspartate aminotransferase, mitochondrial: 119971516.
2) 3-(4-Hydroxyphenyl)pyruvate <=> Homogentisate. 3-(4-Hydroxyphenyl)pyruvate + Oxygen <=> Homogentisate + CO2 (R02521, EC 1.13.11.27). Catalysed by 4-hydroxyphenylpyruvate dioxygenase: hpda (119974759).
3) Homogentisate <=> 4-Maleylacetoacetate. Homogentisate + Oxygen <=> 4-Maleylacetoacetate (R02519, EC 1.13.11.5). Catalysed by homogentisate 1,2-dioxygenase: hgd (119968933).
4) 4-Maleylacetoacetate <=> 4-Fumarylacetoacetate (R03181, EC 5.2.1.2). Catalysed by maleylacetoacetate isomerase: gstz1 (119979547).
5) 4-Fumarylacetoacetate <=> Acetoacetate + Fumarate. Acetoacetate + Fumarate <=> 4-Fumarylacetoacetate + H2O (R01364, EC 3.7.1.2). Catalysed by fumarylacetoacetase: fah (119974642).

Reaction sequence 31:
1) (Glc)3 (GlcNAc)2 (Man)9 (Asn)1 <=> (Glc)2 (GlcNAc)2 (Man)9 (Asn)1. H2O + G00009 <=> beta-D-Glucose + G00171 (R05979, EC 3.2.1.106). Catalysed by mannosyl-oligosaccharide glucosidase: mogs (119963783).
2) (Glc)2 (GlcNAc)2 (Man)9 (Asn)1 <=> (Glc)1 (GlcNAc)2 (Man)9 (Asn)1. H2O + G00171 <=> D-Glucose + G00010 (R05980, EC 3.2.1.207). Catalysed by mannosyl-oligosaccharide alpha-1,3-glucosidase: 119958935.
3) (Glc)1 (GlcNAc)2 (Man)9 (Asn)1 <=> (GlcNAc)2 (Man)9 (Asn)1. H2O + G00010 <=> D-Glucose + G00011 (R05981, EC 3.2.1.207). Catalysed by mannosyl-oligosaccharide alpha-1,3-glucosidase: 119958935.
4) (GlcNAc)2 (Man)9 (Asn)1 <=> (GlcNAc)2 (Man)8 (Asn)1. H2O + G00011 <=> D-Mannose + G10694 (R06722, EC 3.2.1.209). Catalysed by endoplasmic reticulum Man9GlcNAc2 1,2-alpha-mannosidase: man1b1b (119955871).
5) (GlcNAc)2 (Man)8 (Asn)1 <=> (GlcNAc)2 (Man)5 (Asn)1. G10694 + 3 H2O <=> G00012 + 3 D-Mannose (R12479, EC 3.2.1.113). Catalysed by mannosyl-oligosaccharide alpha-1,2-mannosidase: 119966199, man1a1 (119967322), man1a2 (119968956).

Reaction sequence 32 (genes listed for only part of it):
1) Keratan sulfate <=> (Gal)2 (GlcNAc)2 (S)3. Reaction R07805. No gene is listed for this step.
2) (Gal)2 (GlcNAc)2 (S)3 <=> (Gal)2 (GlcNAc)2 (S)2. G01945 + H2O <=> G01977 + Sulfate (R07806, EC 3.1.6.4). Catalysed by N-acetylgalactosamine-6-sulfatase: galns (119972008).
3) (Gal)2 (GlcNAc)2 (S)2 <=> (Gal)1 (GlcNAc)2 (S)2. G01977 + H2O <=> G13073 + D-Galactose (R07807, EC 3.2.1.23). Catalysed by beta-galactosidase: glb1 (119965826).
4) (Gal)1 (GlcNAc)2 (S)2 <=> (Gal)1 (GlcNAc)2 (S)1. G13073 + H2O <=> G13074 + Sulfate (R07808, EC 3.1.6.14). Catalysed by N-acetylglucosamine-6-sulfatase: 119954854, gnsb.
5) (Gal)1 (GlcNAc)2 (S)1 <=> (Gal)1 (GlcNAc)1 (S)1. G13074 + H2O <=> G01391 + N-Acetyl-D-glucosamine (R07809, EC 3.2.1.52). Catalysed by hexosaminidase: hexb (119970596).
Alternative to steps 4-5: (Gal)1 (GlcNAc)2 (S)2 <=> (Gal)1 (GlcNAc)1 (S)1. G13073 + H2O <=> G01391 + N-Acetyl-D-glucosamine 6-sulfate (R07810, EC 3.2.1.52). Catalysed by hexosaminidase: hexb.

Reaction sequence 33:
1) GTP <=> (8S)-3',8-Cyclo-7,8-dihydroguanosine 5'-triphosphate. GTP + S-Adenosyl-L-methionine + Reduced acceptor <=> (8S)-3',8-Cyclo-7,8-dihydroguanosine 5'-triphosphate + 5'-Deoxyadenosine + L-Methionine + Acceptor (R09394, EC 4.1.99.22). Catalysed by GTP 3',8-cyclase / cyclic pyranopterin monophosphate synthase: mocs1 (119967039).
2) (8S)-3',8-Cyclo-7,8-dihydroguanosine 5'-triphosphate <=> Precursor Z. (8S)-3',8-Cyclo-7,8-dihydroguanosine 5'-triphosphate + H2O <=> Precursor Z + Diphosphate (R11372, EC 4.6.1.17). Catalysed by GTP 3',8-cyclase / cyclic pyranopterin monophosphate synthase: mocs1.
3) Precursor Z <=> Molybdopterin. Precursor Z + 2 Thiocarboxy-[sulfur-carrier protein] <=> Molybdopterin + 2 Sulfur-carrier protein (R09395, EC 2.8.1.12). Catalysed by molybdopterin synthase catalytic subunit: 119962791.
4) Molybdopterin <=> Adenylated molybdopterin. ATP + Molybdopterin <=> Diphosphate + Adenylated molybdopterin (R09726, EC 2.7.7.75). Catalysed by gephyrin: 119957355.
5) Adenylated molybdopterin <=> Molybdoenzyme molybdenum cofactor. Adenylated molybdopterin + Molybdate <=> Molybdoenzyme molybdenum cofactor + AMP + H2O (R09735, EC 2.10.1.1). Catalysed by gephyrin: 119957355.

Reaction sequence 34 (genes listed for only part of it):
1) UDP <=> dUDP. Reaction R02018 (rrm1, rrm2l, rrm2), as in step 7 of reaction sequence 12.
2) dUDP <=> dUTP. Reaction R02331 (119964933), as in step 8 of reaction sequence 12.
3) dUTP <=> dUMP. dUTP + H2O <=> dUMP + Diphosphate (R02100, EC 3.6.1.23). Catalysed by dUTP diphosphatase: 119969219.
4) dUMP <=> dTMP. Reaction R02101 or R06613. No gene is listed for this step.
5) dTMP <=> dTDP. ATP + dTMP <=> ADP + dTDP (R02094, EC 2.7.4.9). Catalysed by dTMP kinase: dtymk (119976042).
6) dTDP <=> dTTP. ATP + dTDP <=> ADP + dTTP (R02093, EC 2.7.4.6). Catalysed by nucleoside-diphosphate kinase: 119964933.

Reaction sequence 35:
1) GMP <=> Guanosine. GMP + H2O <=> Guanosine + Orthophosphate (R01227, EC 3.1.3.5). Catalysed by 5'-nucleotidase: nt5c2a, 119957314; 5'-nucleotidase: 119969319.
2) Guanosine <=> Guanine. Guanosine + Orthophosphate <=> Guanine + alpha-D-Ribose 1-phosphate (R02147, EC 2.4.2.1). Catalysed by purine-nucleoside phosphorylase: pnp4a, pnp6.
3) Guanine <=> Xanthine. Guanine + H2O <=> Xanthine + Ammonia (R01676, EC 3.5.4.3). Catalysed by guanine deaminase: gda (119970091).
4) Xanthine <=> Urate. Reaction R02103 (xdh, 119970555), as in step 7 of reaction sequence 11. Alternatively: Reaction R02107 (xdh, 119970555), as in step 7 of reaction sequence 11.

Reaction sequence 36:
1) L-Tyrosine <=> 3-Iodo-L-tyrosine. Hydroiodic acid + 3-Iodo-L-tyrosine <=> Iodine + L-Tyrosine (R03539, EC 1.11.1.8). Catalysed by thyroid peroxidase: tpo (119966845), 119971714.
2) 3-Iodo-L-tyrosine <=> 3,5-Diiodo-L-tyrosine. Hydroiodic acid + 3,5-Diiodo-L-tyrosine <=> 3-Iodo-L-tyrosine + Iodine (R03973, EC 1.11.1.8). Catalysed by thyroid peroxidase: tpo, 119971714.
3) 3,5-Diiodo-L-tyrosine <=> Triiodothyronine. 3-Iodo-L-tyrosine + 3,5-Diiodo-L-tyrosine + Hydrogen peroxide <=> Triiodothyronine + Dehydroalanine + 2 H2O (R03953, EC 1.11.1.8). Catalysed by thyroid peroxidase: tpo, 119971714.
4) From the product of step 2: 3,5-Diiodo-L-tyrosine <=> Thyroxine. 2 3,5-Diiodo-L-tyrosine + Hydrogen peroxide <=> Thyroxine + Dehydroalanine + 2 H2O (R03208, EC 1.11.1.8). Catalysed by thyroid peroxidase: tpo, 119971714.

Reaction sequence 37:
1) IMP <=> N6-(1,2-Dicarboxyethyl)-AMP. GTP + IMP + L-Aspartate <=> GDP + Orthophosphate + N6-(1,2-Dicarboxyethyl)-AMP (R01135, EC 6.3.4.4). Catalysed by adenylosuccinate synthase: adss1 (119953616), adss2 (119975586).
2) N6-(1,2-Dicarboxyethyl)-AMP <=> AMP. N6-(1,2-Dicarboxyethyl)-AMP <=> Fumarate + AMP (R01083, EC 4.3.2.2). Catalysed by adenylosuccinate lyase: adsl.
3) AMP => ADP. ATP + AMP <=> 2 ADP (R00127, EC 2.7.4.3). Catalysed by adenylate kinase: ak7b (119950927), ak8 (119955692), 119955856, 119956996, 119957222, ak5 (119964367), ak2 (119966175); adenylate kinase: ak6 (119970568). Alternatively: Nucleoside triphosphate + AMP <=> NDP + ADP (R00333, EC 2.7.4.10). Catalysed by nucleoside-triphosphate--adenylate kinase: ak3 (119970190).
4) ADP <=> ATP. ATP + NDP <=> ADP + Nucleoside triphosphate (R00331, EC 2.7.4.6). Catalysed by nucleoside-diphosphate kinase: 119964933.

Reaction sequence 38:
1) Tetrahydrofolate <=> 5,10-Methylenetetrahydrofolate. 5,10-Methylenetetrahydrofolate + Glycine + H2O <=> Tetrahydrofolate + L-Serine (R00945, EC 2.1.2.1). Catalysed by glycine hydroxymethyltransferase: shmt1 (119978645).
2) 5,10-Methylenetetrahydrofolate <=> 5,10-Methenyltetrahydrofolate. 5,10-Methylenetetrahydrofolate + NADP+ <=> 5,10-Methenyltetrahydrofolate + NADPH (R01220, EC 1.5.1.5). Catalysed by methylenetetrahydrofolate dehydrogenase (NADP+) / methenyltetrahydrofolate cyclohydrolase / formyltetrahydrofolate synthetase: mthfd1b (119979568).
3) 5,10-Methenyltetrahydrofolate <=> 10-Formyltetrahydrofolate. 5,10-Methenyltetrahydrofolate + H2O <=> 10-Formyltetrahydrofolate + H+ (R01655, EC 3.5.4.9). Catalysed by methylenetetrahydrofolate dehydrogenase (NADP+) / methenyltetrahydrofolate cyclohydrolase / formyltetrahydrofolate synthetase: mthfd1b.
4) 10-Formyltetrahydrofolate <=> Tetrahydrofolate. Tetrahydrofolate + Formate + ATP <=> ADP + Orthophosphate + 10-Formyltetrahydrofolate (R00943, EC 6.3.4.3). Catalysed by methylenetetrahydrofolate dehydrogenase (NADP+) / methenyltetrahydrofolate cyclohydrolase / formyltetrahydrofolate synthetase: mthfd1b; monofunctional C1-tetrahydrofolate synthase, mitochondrial: mthfd1l (119970557).

Reaction sequence 39 (genes listed for only part of it):
1) Pantothenate <=> D-4'-Phosphopantothenate. Reaction R03018. No gene is listed for this step.
2) D-4'-Phosphopantothenate <=> (R)-4'-Phosphopantothenoyl-L-cysteine. ATP + D-4'-Phosphopantothenate + L-Cysteine <=> AMP + Diphosphate + (R)-4'-Phosphopantothenoyl-L-cysteine (R04230, EC 6.3.2.51). Catalysed by phosphopantothenate---cysteine ligase (ATP): ppcs (119979360).
3) (R)-4'-Phosphopantothenoyl-L-cysteine <=> Pantetheine 4'-phosphate. (R)-4'-Phosphopantothenoyl-L-cysteine <=> Pantetheine 4'-phosphate + CO2 (R03269, EC 4.1.1.36). Catalysed by phosphopantothenoylcysteine decarboxylase: ppcdc (119956844).
4) Pantetheine 4'-phosphate <=> Dephospho-CoA. ATP + Pantetheine 4'-phosphate <=> Diphosphate + Dephospho-CoA (R03035, EC 2.7.7.3). Catalysed by phosphopantetheine adenylyltransferase / dephospho-CoA kinase: coasy (119954490).
5) Dephospho-CoA <=> CoA. ATP + Dephospho-CoA <=> ADP + CoA (R00130, EC 2.7.1.24). Catalysed by dephospho-CoA kinase: dcakd (119954316); phosphopantetheine adenylyltransferase / dephospho-CoA kinase: coasy.

Reaction sequence 40 (genes listed for only part of it):
1) Palmitoyl-CoA <=> 3-Dehydrosphinganine. Palmitoyl-CoA + L-Serine <=> 3-Dehydrosphinganine + CoA + CO2 (R01281, EC 2.3.1.50). Catalysed by serine palmitoyltransferase: sptlc2a (119950904), sptlc3 (119963392), sptlc1 (119970315).
2) 3-Dehydrosphinganine <=> Sphinganine. Sphinganine + NADP+ <=> 3-Dehydrosphinganine + NADPH + H+ (R02978, EC 1.1.1.102). Catalysed by 3-dehydrosphinganine reductase: kdsr (119966047).
3) Sphinganine <=> Dihydroceramide. Acyl-CoA + Sphinganine <=> CoA + Dihydroceramide (R06517, EC 2.3.1.291, 2.3.1.299). Catalysed by sphingoid base N-stearoyltransferase: cers1 (119953596); sphingoid base N-palmitoyltransferase: 119954507, cers5 (119958215), cers6 (119962006).
4) Dihydroceramide <=> N-Acylsphingosine. Reaction R06519. No gene is listed for this step.
5) N-Acylsphingosine <=> Sphingosine. N-Acylsphingosine + H2O <=> Fatty acid + Sphingosine (R01494, EC 3.5.1.23). Catalysed by alkaline ceramidase: acer1 (119953692), acer2 (119970268); acid ceramidase: asah1b (119962870); neutral ceramidase: asah2 (119950773).

Reaction sequence 41:
1) Glycine + Lipoylprotein <=> [Protein]-S8-aminomethyldihydrolipoyllysine + CO2 (R03425, EC 1.4.4.2). Catalysed by glycine cleavage system P protein (glycine dehydrogenase): gldc (119970158).
2) [Protein]-S8-aminomethyldihydrolipoyllysine + Tetrahydrofolate <=> Dihydrolipoylprotein + 5,10-Methylenetetrahydrofolate + Ammonia (R04125, EC 2.1.2.10). Catalysed by glycine cleavage system T protein (aminomethyltransferase): amt (119973166).
3) Dihydrolipoylprotein <=> Lipoylprotein. Dihydrolipoylprotein + NAD+ <=> Lipoylprotein + NADH + H+ (R03815, EC 1.8.1.4). Catalysed by dihydrolipoyl dehydrogenase: dld.
4) From the substrate of step 2: Glycine + Tetrahydrofolate <=> Ammonia + 5,10-Methylenetetrahydrofolate. Glycine + Tetrahydrofolate + NAD+ <=> 5,10-Methylenetetrahydrofolate + Ammonia + CO2 + NADH + H+ (R01221, EC 1.4.1.27). Catalysed by glycine cleavage system P protein (glycine dehydrogenase): gldc; dihydrolipoyl dehydrogenase: dld; glycine cleavage system T protein (aminomethyltransferase): amt; glycine cleavage system H protein: 119971161.

Reaction sequence 42:
1) N-Acylsphingosine <=> Galactosylceramide. UDP-alpha-D-galactose + N-Acylsphingosine <=> UDP + Galactosylceramide (R01500, EC 2.4.1.47). Catalysed by ceramide galactosyltransferase: 119956149, ugt8 (119963173).
2) Galactosylceramide <=> Sulfatide. 3'-Phosphoadenylyl sulfate + Galactosylceramide <=> Adenosine 3',5'-bisphosphate + Sulfatide (R04017, EC 2.8.2.11). Catalysed by galactosylceramide sulfotransferase: gal3st1a (119957054).
3) New starting compound: 1-Alkyl-2-acylglycerol <=> Galactosyl-1-alkyl-2-acylglycerol. 1-Alkyl-2-acylglycerol + UDP-alpha-D-galactose <=> Galactosyl-1-alkyl-2-acylglycerol + UDP (R10804, EC 2.4.1.47). Catalysed by ceramide galactosyltransferase: 119956149, ugt8.
4) Galactosyl-1-alkyl-2-acylglycerol <=> Seminolipid. 3'-Phosphoadenylyl sulfate + Galactosyl-1-alkyl-2-acylglycerol <=> Adenosine 3',5'-bisphosphate + Seminolipid (R10805, EC 2.8.2.11). Catalysed by galactosylceramide sulfotransferase: gal3st1a.

Reaction sequence 43 (genes listed for only part of it):
1) Dermatan sulfate <=> (GalNAc)2 (GlcA)1 (LIdoA)1 (S)3. Reaction R07820. No gene is listed for this step.
2) (GalNAc)2 (GlcA)1 (LIdoA)1 (S)3 <=> (GalNAc)2 (GlcA)1 (LIdoA)1 (S)2. G13041 + H2O <=> G13042 + Sulfate (R07821, EC 3.1.6.13). Catalysed by iduronate 2-sulfatase: ids.
3) (GalNAc)2 (GlcA)1 (LIdoA)1 (S)2 <=> (GalNAc)2 (GlcA)1 (S)2. G13042 + H2O <=> G12336 + L-Iduronic acid (R07822, EC 3.2.1.76). Catalysed by L-iduronidase: idua.
4) (GalNAc)2 (GlcA)1 (S)2 <=> (GalNAc)2 (GlcA)1 (S)1. G12336 + H2O <=> G13043 + Sulfate (R07823, EC 3.1.6.12). Catalysed by arylsulfatase B: arsb (119970630).
5) (GalNAc)2 (GlcA)1 (S)1 <=> DWA-2. G13043 + H2O <=> DWA-2 + N-Acetylgalactosamine (R07824, EC 3.2.1.35). Catalysed by hyaluronoglucosaminidase: hyal6 (119955187), 119973700, 119973869, 119973870.

Reaction sequence 44:
1) Acetyl-CoA <=> Malonyl-CoA. ATP + Acetyl-CoA + HCO3- <=> ADP + Orthophosphate + Malonyl-CoA (R00742, EC 6.4.1.2). Catalysed by acetyl-CoA carboxylase / biotin carboxylase 2: acacb (119975920); acetyl-CoA carboxylase / biotin carboxylase 1: acaca (119974921).
2) Malonyl-CoA <=> Malonyl-[acyl-carrier protein]. Malonyl-CoA + Acyl-carrier protein <=> CoA + Malonyl-[acyl-carrier protein] (R01626, EC 2.3.1.85). Catalysed by fatty acid synthase, animal type: fasn.
3) From the substrate of step 1: Acetyl-CoA <=> Acetyl-[acyl-carrier protein]. Acetyl-CoA + Acyl-carrier protein <=> CoA + Acetyl-[acyl-carrier protein] (R01624, EC 2.3.1.85). Catalysed by fatty acid synthase, animal type: fasn.
4) Acetyl-[acyl-carrier protein] + Malonyl-[acyl-carrier protein] <=> Acetoacetyl-[acp]. Reaction R04355 (fasn, oxsm), as in step 1 of reaction sequence 1.

Reaction sequence 45:
1) sn-Glycerol 3-phosphate <=> 1-Acyl-sn-glycerol 3-phosphate. sn-Glycerol 3-phosphate + Acyl-CoA <=> 1-Acyl-sn-glycerol 3-phosphate + CoA (R00851, EC 2.3.1.15). Catalysed by glycerol-3-phosphate O-acyltransferase 1/2: 119957305, gpam (119979644).
2) 1-Acyl-sn-glycerol 3-phosphate <=> Phosphatidate. Phosphatidate + CoA <=> 1-Acyl-sn-glycerol 3-phosphate + Acyl-CoA (R02241, EC 2.3.1.51). Catalysed by lysophosphatidate acyltransferase: agpat2 (119955951); lysocardiolipin and lysophospholipid acyltransferase: lclat1 (119966948); lysophosphatidic acid acyltransferase / lysophosphatidylinositol acyltransferase: 119968708, agpat4 (119969606); lysophosphatidiate acyltransferase: agpat5 (119967637).
3) Phosphatidate <=> 1,2-Diacyl-sn-glycerol. Phosphatidate + H2O <=> 1,2-Diacyl-sn-glycerol + Orthophosphate (R02239, EC 3.1.3.4). Catalysed by phospholipid phosphatase: 119953258, 119957059, plpp1a (119962812), plpp3 (119964538); phosphatidate phosphatase LPIN: lpin1a (119967551), 119969615, lpin2 (119972460).
4) 1,2-Diacyl-sn-glycerol <=> Triacylglycerol. Triacylglycerol + CoA <=> 1,2-Diacyl-sn-glycerol + Acyl-CoA (R02251, EC 2.3.1.20). Catalysed by diacylglycerol O-acyltransferase 2: 119958315, dgat2 (119977510).

Reaction sequence 46:
1) 3-Phospho-D-glycerate <=> 3-Phosphonooxypyruvate. 3-Phospho-D-glycerate + NAD+ <=> 3-Phosphonooxypyruvate + NADH + H+ (R01513, EC 1.1.1.95). Catalysed by D-3-phosphoglycerate dehydrogenase / 2-oxoglutarate reductase: phgdh (119961918).
2) 3-Phosphonooxypyruvate <=> O-Phospho-L-serine. O-Phospho-L-serine + 2-Oxoglutarate <=> 3-Phosphonooxypyruvate + L-Glutamate (R04173, EC 2.6.1.52). Catalysed by phosphoserine aminotransferase: psat1 (119970381).
3) O-Phospho-L-serine <=> L-Serine. O-Phospho-L-serine + H2O <=> L-Serine + Orthophosphate (R00582, EC 3.1.3.3). Catalysed by phosphoserine phosphatase: psph (119974786).

Reaction sequence 47:
1) L-Glutamate <=> 4-Aminobutanoate. L-Glutamate <=> 4-Aminobutanoate + CO2 (R00261, EC 4.1.1.15). Catalysed by glutamate decarboxylase: 119961926, gad3 (119965746), gad2 (119966453).
2) 4-Aminobutanoate <=> Succinate semialdehyde. 4-Aminobutanoate + 2-Oxoglutarate <=> Succinate semialdehyde + L-Glutamate (R01648, EC 2.6.1.19). Catalysed by 4-aminobutyrate aminotransferase / (S)-3-amino-2-methylpropionate transaminase: abat (119979055).
3) Succinate semialdehyde <=> Succinate. Succinate semialdehyde + NAD+ + H2O <=> Succinate + NADH + H+ (R00713, EC 1.2.1.24). Catalysed by succinate-semialdehyde dehydrogenase: aldh5a1 (119965928).

Reaction sequence 48:
1) 1D-myo-Inositol 1,3,4-trisphosphate <=> 1D-myo-Inositol 1,3,4,6-tetrakisphosphate. ATP + 1D-myo-Inositol 1,3,4-trisphosphate <=> ADP + 1D-myo-Inositol 1,3,4,6-tetrakisphosphate (R03429, EC 2.7.1.159). Catalysed by inositol-1,3,4-trisphosphate 5/6-kinase / inositol-tetrakisphosphate 1-kinase: itpk1a (119951775), 119957964.
2) 1D-myo-Inositol 1,3,4,6-tetrakisphosphate <=> 1D-myo-Inositol 1,3,4,5,6-pentakisphosphate. ATP + 1D-myo-Inositol 1,3,4,6-tetrakisphosphate <=> ADP + 1D-myo-Inositol 1,3,4,5,6-pentakisphosphate (R03478, EC 2.7.1.140). Catalysed by inositol-polyphosphate multikinase: ipmkb (119979575).
3) 1D-myo-Inositol 1,3,4,5,6-pentakisphosphate <=> Phytic acid. Phytic acid + ADP <=> 1D-myo-Inositol 1,3,4,5,6-pentakisphosphate + ATP (R05202, EC 2.7.1.158). Catalysed by inositol-pentakisphosphate 2-kinase: ippk (119973933).

Reaction sequence 49:
1) (Gal)2 (GlcA)1 (Xyl)1 (Ser)1 <=> (Gal)2 (GalNAc)1 (GlcA)1 (Xyl)1 (Ser)1. UDP-N-acetyl-D-galactosamine + G00157 <=> UDP + G00158 (R05929, EC 2.4.1.174). Catalysed by chondroitin sulfate N-acetylgalactosaminyltransferase 1/2: csgalnact2 (119956120), csgalnact1a (119963477).
2) (Gal)2 (GalNAc)1 (GlcA)1 (Xyl)1 (Ser)1 <=> (Gal)2 (GalNAc)1 (GlcA)2 (Xyl)1 (Ser)1. UDP-D-glucuronate + G00158 <=> UDP + G00159 (R05931, EC 2.4.1.226). Catalysed by chondroitin polymerizing factor: 119962232; chondroitin polymerizing factor 2: chpf2 (119972187); chondroitin sulfate synthase: 119970310, chsy1 (119974594).
3) (Gal)2 (GalNAc)1 (GlcA)2 (Xyl)1 (Ser)1 <=> (Gal)2 (GalNAc)2 (GlcA)2 (Xyl)1 (Ser)1. UDP-N-acetyl-D-galactosamine + G00159 <=> UDP + G00160 (R05932, EC 2.4.1.175). Catalysed by chondroitin polymerizing factor: 119962232; chondroitin sulfate synthase: 119970310, chsy1.

Reaction sequence 50 (genes listed for only part of it):
1) L-Tryptophan <=> 5-Hydroxy-L-tryptophan. Reaction R01814. No gene is listed for this step.
2) 5-Hydroxy-L-tryptophan <=> Serotonin. 5-Hydroxy-L-tryptophan <=> Serotonin + CO2 (R02701, EC 4.1.1.28). Catalysed by aromatic-L-amino-acid/L-tryptophan decarboxylase: 119966288, 119966290.
3) Serotonin <=> N-Acetylserotonin. Acetyl-CoA + Serotonin <=> CoA + N-Acetylserotonin (R02911, EC 2.3.1.87). Catalysed by arylalkylamine N-acetyltransferase: 119978801.
4) N-Acetylserotonin <=> Melatonin. S-Adenosyl-L-methionine + N-Acetylserotonin <=> S-Adenosyl-L-homocysteine + Melatonin (R03130, EC 2.1.1.4). Catalysed by acetylserotonin O-methyltransferase: asmt (119977481).

Reaction sequence 51 (genes listed for only part of it):
1) L-Histidine <=> Urocanate. Reaction R01168. No gene is listed for this step.
2) Urocanate <=> 4-Imidazolone-5-propanoate. 4-Imidazolone-5-propanoate <=> Urocanate + H2O (R02914, EC 4.2.1.49). Catalysed by urocanate hydratase: uroc1 (119973718).
3) 4-Imidazolone-5-propanoate <=> N-Formimino-L-glutamate. 4-Imidazolone-5-propanoate + H2O <=> N-Formimino-L-glutamate (R02288, EC 3.5.2.7). Catalysed by imidazolonepropionase: amdhd1 (119973229).
4) N-Formimino-L-glutamate <=> N-Formyl-L-glutamate. Reaction R02286. No gene is listed for this step.
5) N-Formyl-L-glutamate <=> L-Glutamate. Reaction R00525. No gene is listed for this step.
Alternative to steps 4-5: N-Formimino-L-glutamate <=> L-Glutamate. 5-Formiminotetrahydrofolate + L-Glutamate <=> Tetrahydrofolate + N-Formimino-L-glutamate (R02287, EC 2.1.2.5). Catalysed by glutamate formiminotransferase / formiminotetrahydrofolate cyclodeaminase: ftcd (119958177).

Reaction sequence 52:
1) Triacylglycerol <=> 1,2-Diacyl-sn-glycerol. Triacylglycerol + H2O <=> 1,2-Diacyl-sn-glycerol + Fatty acid (R02250, EC 3.1.1.3). Catalysed by bile salt-stimulated lipase: 119955532, 119965583; patatin-like phospholipase domain-containing protein 3: pnpla3 (119955149); patatin-like phospholipase domain-containing protein 2: pnpla2 (119971647); hepatic triacylglycerol lipase: lipca (119974604); endothelial lipase: 119962639.
2) 1,2-Diacyl-sn-glycerol <=> 1-Acylglycerol. 1,2-Diacyl-sn-glycerol + H2O <=> 1-Acylglycerol + Fatty acid (R02687, EC 3.1.1.3). Catalysed by bile salt-stimulated lipase: 119955532, 119965583; patatin-like phospholipase domain-containing protein 3: pnpla3; patatin-like phospholipase domain-containing protein 2: pnpla2; hepatic triacylglycerol lipase: lipca; endothelial lipase: 119962639.
3) 1-Acylglycerol <=> Glycerol. 1-Acylglycerol + H2O <=> Glycerol + Fatty acid (R01351, EC 3.1.1.23). Catalysed by abhydrolase domain-containing protein 16A: abhd16a (119976075).

Reaction sequence 53:
1) Choline <=> Betaine aldehyde. Choline + Acceptor <=> Betaine aldehyde + Reduced acceptor (R01025, EC 1.1.99.1). Catalysed by choline dehydrogenase: chdh (119974006).
2) Betaine aldehyde <=> Betaine. Betaine aldehyde + NAD+ + H2O <=> Betaine + NADH + 2 H+ (R02565, EC 1.2.1.8). Catalysed by aldehyde dehydrogenase family 7 member A1: aldh7a1. Alternatively: Betaine aldehyde + NADP+ + H2O <=> Betaine + NADPH + 2 H+ (R02566, EC 1.2.1.8). Catalysed by aldehyde dehydrogenase family 7 member A1: aldh7a1.

Reaction sequence 54 (genes listed for only part of it):
1) D-Galactose <=> alpha-D-Galactose (R10619, EC 5.1.3.3). Catalysed by aldose 1-epimerase: galm (119970223).
2) alpha-D-Galactose <=> alpha-D-Galactose 1-phosphate. ATP + alpha-D-Galactose <=> ADP + alpha-D-Galactose 1-phosphate (R01092, EC 2.7.1.6). Catalysed by galactokinase: galk1 (119953328).
3) alpha-D-Galactose 1-phosphate + UDP-glucose <=> UDP-alpha-D-galactose + D-Glucose 1-phosphate. Reaction R00955. No gene is listed for this step.
4) UDP-alpha-D-galactose <=> UDP-glucose. UDP-glucose <=> UDP-alpha-D-galactose (R00291, EC 5.1.3.2). Catalysed by UDP-glucose 4-epimerase: gale (119967627).

Reaction sequence 55:
1) Lactosylceramide <=> GM3. CMP-N-acetylneuraminate + Lactosylceramide <=> CMP + GM3 (R05937, EC 2.4.3.9). Catalysed by lactosylceramide alpha-2,3-sialyltransferase (sialyltransferase 9): 119950716, st3gal5 (119963910).
2) GM3 <=> GD3. CMP-N-acetylneuraminate + GM3 <=> CMP + GD3 (R05940, EC 2.4.3.8). Catalysed by alpha-N-acetylneuraminate alpha-2,8-sialyltransferase (sialyltransferase 8A): st8sia1 (119973274).
3) GD3 <=> GT3. CMP-N-acetylneuraminate + GD3 <=> CMP + GT3 (R05947, EC 2.4.3.8). Catalysed by alpha-N-acetyl-neuraminate alpha-2,8-sialyltransferase (sialyltransferase 8E): st8sia5 (119962621); alpha-N-acetylneuraminate alpha-2,8-sialyltransferase (sialyltransferase 8A): st8sia1.

Reaction sequence 56:
1) Choline <=> Choline phosphate. ATP + Choline <=> ADP + Choline phosphate (R01021, EC 2.7.1.32). Catalysed by choline/ethanolamine kinase: chka (119971903), chkb (119973471).
2) Choline phosphate <=> CDP-choline. CTP + Choline phosphate <=> Diphosphate + CDP-choline (R01890, EC 2.7.7.15). Catalysed by choline-phosphate cytidylyltransferase: pcyt1ba (119969057), 119975801.
3) CDP-choline <=> Phosphatidylcholine. CDP-choline + 1,2-Diacyl-sn-glycerol <=> CMP + Phosphatidylcholine (R01321, EC 2.7.8.2). Catalysed by choline/ethanolamine phosphotransferase: 119978213.

Reaction sequence 57:
1) Phosphatidylethanolamine <=> Phosphatidyl-N-methylethanolamine. S-Adenosyl-L-methionine + Phosphatidylethanolamine <=> S-Adenosyl-L-homocysteine + Phosphatidyl-N-methylethanolamine (R02056, EC 2.1.1.17). Catalysed by phosphatidylethanolamine/phosphatidyl-N-methylethanolamine N-methyltransferase: pemt (119978018).

This pathway is Metabolic pathways - Scyliorhinus canicula (smaller spotted catshark).
KEGG pathway scau01100
